Pathway: Peroxisome - Staphylococcus aureus subsp. aureus SA40 (CA-MRSA)
KEGG pathway saus04146
Organism: Staphylococcus aureus subsp. aureus SA40 (CA-MRSA) (Prokaryotes > Bacteria > Bacilli > Staphylococcus)
Genes are placed on KEGG's reference pathway by orthology. The organism may not use every step.
Class: Cellular Processes > Transport and catabolism

Genes
fadE (SA40_0190): putative acyl-CoA synthetase [K01897; EC 6.2.1.3]
SA40_0515: putative AMP-binding enzyme [K01897; EC 6.2.1.3]
mvaK1 (SA40_0531): mevalonate kinase [K00869; EC 2.7.1.36]
icd (SA40_1555): isocitrate dehydrogenase, NADP-dependent [K00031; EC 1.1.1.42]
katA (SA40_1213): catalase [K03781; EC 1.11.1.6]
sodM (SA40_0100): superoxide dismutase [K04564; EC 1.15.1.1]
sodA (SA40_1424): superoxide dismutase [K04564; EC 1.15.1.1]
